One subsystem of AGORA2 Escherichia coli O104 H4 str Ec11 4986, a genome-scale metabolic model of Escherichia coli O104 H4 str Ec11 4986, version 2.01: 3 reactions and 4 genes.

1. 2-Isopentenyl-diphosphate:ATP delta2-isopentenyltransferase
   ATP + Dimethylallyl diphosphate + H+ <-> Isopentenyladenosine-5-triphosphate + Diphosphate  (cytosol)
   Genes: AK819_RS15625 or WP_000259029.1 or WP_000764731.1

2. O-Acetyl-L-serine acetate-lyase (adding N6-substituted adenine)
   O-Acetyl-L-serine + trans-Zeatin <-> Acetate + H+ + Lupinate  (cytosol)
   Genes: WP_001082240.1

3. 2-Isopentenyl-diphosphate:ADP delta2-isopentenyltransferase
   ADP + Dimethylallyl diphosphate + H+ <-> Isopnetenyladenosine-5-diphosphate + Diphosphate  (cytosol)
   Genes: WP_000764731.1 or WP_000259029.1 or AK819_RS15625

Subsystem: Zeatin biosynthesis